Pathway: Methane metabolism - Brucella melitensis M28
KEGG pathway bmz00680
Organism: Brucella melitensis M28 (Prokaryotes > Bacteria > Alphaproteobacteria > Brucella)
Projected from a reference pathway through KEGG orthologs, so not all of it need apply to this organism.
Only part of this genome's gene assignments is listed here.
Class: Metabolism > Energy metabolism

Serine biosynthesis, glycerate-3P => serine (module M00020, complete in this genome)
1) 3-Phospho-D-glycerate => 3-Phosphonooxypyruvate. 3-Phospho-D-glycerate + NAD+ <=> 3-Phosphonooxypyruvate + NADH + H+ (R01513, EC 1.1.1.95). Catalysed by D-3-phosphoglycerate dehydrogenase / 2-oxoglutarate reductase: BM28_A1687, BM28_B0431.
2) 3-Phosphonooxypyruvate => O-Phospho-L-serine. O-Phospho-L-serine + 2-Oxoglutarate <=> 3-Phosphonooxypyruvate + L-Glutamate (R04173, EC 2.6.1.52). Catalysed by phosphoserine aminotransferase: serC (BM28_A1689).
3) O-Phospho-L-serine => L-Serine. O-Phospho-L-serine + H2O <=> L-Serine + Orthophosphate (R00582, EC 3.1.3.3). Catalysed by phosphoserine phosphatase: serB (BM28_A1403).

Formaldehyde assimilation, xylulose monophosphate pathway (module M00344, partly present)
1) Formaldehyde => Glycerone. Reaction R01440.
2) Glycerone => Glycerone phosphate. Reaction R01011.
3) Glycerone phosphate <=> D-Fructose 1,6-bisphosphate. D-Fructose 1,6-bisphosphate <=> Glycerone phosphate + D-Glyceraldehyde 3-phosphate (R01068, EC 4.1.2.13). Catalysed by fructose-bisphosphate aldolase, class II: BM28_B0838.
4) D-Fructose 1,6-bisphosphate => D-Fructose 6-phosphate. D-Fructose 1,6-bisphosphate + H2O <=> D-Fructose 6-phosphate + Orthophosphate (R00762, EC 3.1.3.11). Catalysed by fructose-1,6-bisphosphatase I: BM28_B0839; fructose-1,6-bisphosphatase II / sedoheptulose-1,7-bisphosphatase: glpX (BM28_A1284).

Further reactions
Glycine => L-Serine. 5,10-Methylenetetrahydrofolate + Glycine + H2O <=> Tetrahydrofolate + L-Serine (R00945, EC 2.1.2.1). Catalysed by glycine hydroxymethyltransferase: glyA (BM28_A0774).
D-Glycerate => 2-Phospho-D-glycerate. D-Glycerate + ATP <=> 2-Phospho-D-glycerate + ADP (R08572, EC 2.7.1.165). Catalysed by glycerate 2-kinase: BM28_A0386.
2-Phospho-D-glycerate <=> Phosphoenolpyruvate. 2-Phospho-D-glycerate <=> Phosphoenolpyruvate + H2O (R00658, EC 4.2.1.11). Catalysed by enolase 1/2/3: BM28_A1140.
Oxaloacetate => (S)-Malate. (S)-Malate + NAD+ <=> Oxaloacetate + NADH + H+ (R00342, EC 1.1.1.37). Catalysed by malate dehydrogenase: BM28_A1918.
Acetate <=> Acetyl phosphate. ATP + Acetate <=> ADP + Acetyl phosphate (R00315, EC 2.7.2.1). Catalysed by acetate kinase: ackA (BM28_B0358).
Acetate <=> Acetyl-CoA. ATP + Acetate + CoA <=> AMP + Diphosphate + Acetyl-CoA (R00235, EC 6.2.1.1). Catalysed by acetyl-CoA synthetase: acsA (BM28_A1803), BM28_B0427.
(2R)-3-Sulfolactate => 3-Sulfopyruvate. (2R)-3-Sulfolactate + NAD+ <=> 3-Sulfopyruvate + NADH + H+ (R07136, EC 1.1.1.37). Catalysed by malate dehydrogenase: BM28_A1918.
L-Serine => 5,10-Methylenetetrahydromethanopterin. L-Serine + 5,6,7,8-Tetrahydromethanopterin <=> 5,10-Methylenetetrahydromethanopterin + Glycine + H2O (R09099, EC 2.1.2.1). Catalysed by glycine hydroxymethyltransferase: glyA.
2-Phospho-D-glycerate <=> 3-Phospho-D-glycerate (R01518, EC 5.4.2.11). Catalysed by 2,3-bisphosphoglycerate-dependent phosphoglycerate mutase: BM28_B1028.
S-(Hydroxymethyl)glutathione => S-Formylglutathione. S-(Hydroxymethyl)glutathione + NAD+ <=> S-Formylglutathione + NADH + H+ (R06983, EC 1.1.1.284). Catalysed by S-(hydroxymethyl)glutathione dehydrogenase / alcohol dehydrogenase: BM28_A0140.

Modules complete in this genome
Serine biosynthesis, glycerate-3P => serine (M00020)
